D3R19 (sirno/niche_expansion_data): Folate Metabolism
Organism: an organism or community that the file does not name
15 reactions and 13 genes.
The model file names no subsystems; reactions are grouped by the subsystem or pathway that their identifiers have in BiGG, VMH, KEGG or MetaCyc, so a group may be only a fragment of its pathway.

1. Glycolaldehyde dehydrogenase (GCALDD), EC 1.2.1.21
   Glycolaldehyde + H2O + Nicotinamide adenine dinucleotide → Glycolate + 2 H+ + Nicotinamide adenine dinucleotide - reduced  (cytosol)
   Genes: SEED_fig_6666666_289145_peg_3182

2. 2-amino-4-hydroxy-6-hydroxymethyldihydropteridine diphosphokinase (HPPK)
   ATP + 2 Amino 4 hydroxy 6 hydroxymethyl 7 8 dihydropteridine → AMP + H+ + 2 Amino 4 hydroxy 6 hydroxymethyl 7 8 dihydropteridine diphosphate C7H8N5O8P2  (cytosol)
   Genes: SEED_fig_6666666_289145_peg_1741

3. Dihydropteroate synthase (FOLD3), EC 2.5.1.15
   4-Aminobenzoate + 2 Amino 4 hydroxy 6 hydroxymethyl 7 8 dihydropteridine diphosphate C7H8N5O8P2 → Dihydropteroate + Diphosphate  (cytosol)
   Genes: SEED_fig_6666666_289145_peg_918

4. Dihydrofolate reductase (DHFOR2)
   7,8-Dihydrofolate + Nicotinamide adenine dinucleotide phosphate ⇌ Nicotinamide adenine dinucleotide phosphate - reduced + Folate  (cytosol)
   Genes: SEED_fig_6666666_289145_peg_80

5. Folate reductase (FOLR2), EC 1.5.1.3
   Nicotinamide adenine dinucleotide phosphate - reduced + Folate → 7,8-Dihydrofolate + Nicotinamide adenine dinucleotide phosphate  (cytosol)
   Genes: SEED_fig_6666666_289145_peg_80

6. 5 formethyltetrahydrofolate cyclo ligase (FTHFCL), EC 6.3.3.2
   5-Formyltetrahydrofolate + ATP → ADP + 5,10-Methenyltetrahydrofolate + Phosphate  (cytosol)
   Genes: SEED_fig_6666666_289145_peg_1981

7. Methenyltetrahydrofolate cyclohydrolase (MTHFC), EC 3.5.4.9
   H2O + 5,10-Methenyltetrahydrofolate ⇌ 10-Formyltetrahydrofolate + H+  (cytosol)
   Genes: SEED_fig_6666666_289145_peg_585

8. Formyltetrahydrofolate deformylase (FTHFD), EC 3.5.1.10
   10-Formyltetrahydrofolate + H2O → Formate + H+ + 5,6,7,8-Tetrahydrofolate  (cytosol)
   Genes: SEED_fig_6666666_289145_peg_885

9. Formate-tetrahydrofolate ligase (FTHFLi), EC 6.3.4.3
   ATP + Formate + 5,6,7,8-Tetrahydrofolate → 10-Formyltetrahydrofolate + ADP + Phosphate  (cytosol)
   Genes: SEED_fig_6666666_289145_peg_585

10. Glycine Cleavage System (GLYCL), EC 2.1.2.10
   Glycine + Nicotinamide adenine dinucleotide + 5,6,7,8-Tetrahydrofolate → CO2 + 5,10-Methylenetetrahydrofolate + Nicotinamide adenine dinucleotide - reduced + Ammonium  (cytosol)
   Genes: SEED_fig_6666666_289145_peg_473 or (SEED_fig_6666666_289145_peg_2459 and SEED_fig_6666666_289145_peg_473) or (SEED_fig_6666666_289145_peg_2670 and SEED_fig_6666666_289145_peg_3095)

11. Methylenetetrahydrofolate dehydrogenase (NADP) (MTHFD), EC 1.5.1.5
   5,10-Methylenetetrahydrofolate + Nicotinamide adenine dinucleotide phosphate ⇌ 5,10-Methenyltetrahydrofolate + Nicotinamide adenine dinucleotide phosphate - reduced  (cytosol)
   Genes: SEED_fig_6666666_289145_peg_585

12. Tetrahydrofolate aminomethyltransferase (THFAT), EC 2.1.2.10
   H2O + 5,10-Methenyltetrahydrofolate → 5-Formyltetrahydrofolate + H+  (cytosol)
   Genes: SEED_fig_6666666_289145_peg_2488

13. 5,10-methylenetetrahydrofolate reductase (NADH) (MTHFR2), EC 1.5.1.20
   2 H+ + 5,10-Methylenetetrahydrofolate + Nicotinamide adenine dinucleotide - reduced → 5-Methyltetrahydrofolate + Nicotinamide adenine dinucleotide  (cytosol)
   Genes: SEED_fig_6666666_289145_peg_3293

14. 5,10-methylenetetrahydrofolate reductase (NADH) (MTHFR2_1), EC 1.5.1.20
   H+ + 5,10-Methylenetetrahydrofolate + Nicotinamide adenine dinucleotide - reduced → 5-Methyltetrahydrofolate + Nicotinamide adenine dinucleotide  (cytosol)
   Genes: SEED_fig_6666666_289145_peg_3293

15. 5 10 methylenetetrahydrofolatereductase  NADPH (MTHFR3), EC 1.5.1.20
   2 H+ + 5,10-Methylenetetrahydrofolate + Nicotinamide adenine dinucleotide phosphate - reduced → 5-Methyltetrahydrofolate + Nicotinamide adenine dinucleotide phosphate  (cytosol)
   Genes: SEED_fig_6666666_289145_peg_3293

Genes: SEED_fig_6666666_289145_peg_80, SEED_fig_6666666_289145_peg_918, SEED_fig_6666666_289145_peg_1981, SEED_fig_6666666_289145_peg_885, SEED_fig_6666666_289145_peg_585, SEED_fig_6666666_289145_peg_3182, SEED_fig_6666666_289145_peg_473, SEED_fig_6666666_289145_peg_2459, SEED_fig_6666666_289145_peg_2670, SEED_fig_6666666_289145_peg_3095, SEED_fig_6666666_289145_peg_1741, SEED_fig_6666666_289145_peg_3293, SEED_fig_6666666_289145_peg_2488